A KEGG organism pathway
Organism: Pantoea ananatis AJ13355 (Prokaryotes > Bacteria > Enterobacteria > Pantoea)
Genes are placed on KEGG's reference pathway by orthology. The organism may not use every step.

Reactions:
  L-Leucine <=> 4-Methyl-2-oxopentanoate. L-Leucine + 2-Oxoglutarate <=> 4-Methyl-2-oxopentanoate + L-Glutamate (R01090, EC 2.6.1.42). Catalysed by branched-chain amino acid aminotransferase: ilvE (PAJ_3045).
  Enzyme N6-(dihydrolipoyl)lysine => Enzyme N6-(lipoyl)lysine. Enzyme N6-(dihydrolipoyl)lysine + NAD+ <=> Enzyme N6-(lipoyl)lysine + NADH + H+ (R07618, EC 1.8.1.4). Catalysed by dihydrolipoyl dehydrogenase: lpdA (PAJ_0093).
  2-Methylbut-2-enoyl-CoA => (2S,3S)-3-Hydroxy-2-methylbutanoyl-CoA. (2S,3S)-3-Hydroxy-2-methylbutanoyl-CoA <=> 2-Methylbut-2-enoyl-CoA + H2O (R04204, EC 4.2.1.17). Catalysed by 3-hydroxyacyl-CoA dehydrogenase / enoyl-CoA hydratase / 3-hydroxybutyryl-CoA epimerase: fadJ (PAJ_1982); 3-hydroxyacyl-CoA dehydrogenase / enoyl-CoA hydratase / 3-hydroxybutyryl-CoA epimerase / enoyl-CoA isomerase: fadB (PAJ_3361).
  (2S,3S)-3-Hydroxy-2-methylbutanoyl-CoA <=> 2-Methylacetoacetyl-CoA. (2S,3S)-3-Hydroxy-2-methylbutanoyl-CoA + NAD+ <=> 2-Methylacetoacetyl-CoA + NADH + H+ (R04203, EC 1.1.1.35). Catalysed by 3-hydroxyacyl-CoA dehydrogenase / enoyl-CoA hydratase / 3-hydroxybutyryl-CoA epimerase: fadJ; 3-hydroxyacyl-CoA dehydrogenase / enoyl-CoA hydratase / 3-hydroxybutyryl-CoA epimerase / enoyl-CoA isomerase: fadB.
  2-Methylacetoacetyl-CoA => Propanoyl-CoA + Acetyl-CoA. Propanoyl-CoA + Acetyl-CoA <=> CoA + 2-Methylacetoacetyl-CoA (R00927, EC 2.3.1.16). Catalysed by acetyl-CoA acyltransferase: fadI (PAJ_1984), fadA (PAJ_3360).
  Acetyl-CoA <=> Acetoacetyl-CoA. 2 Acetyl-CoA <=> CoA + Acetoacetyl-CoA (R00238, EC 2.3.1.16). Catalysed by acetyl-CoA acyltransferase: fadI, fadA.
  2-Methylprop-2-enoyl-CoA => (S)-3-Hydroxyisobutyryl-CoA. 2-Methylprop-2-enoyl-CoA + H2O <=> (S)-3-Hydroxyisobutyryl-CoA (R04224, EC 4.2.1.17). Catalysed by 3-hydroxyacyl-CoA dehydrogenase / enoyl-CoA hydratase / 3-hydroxybutyryl-CoA epimerase: fadJ; 3-hydroxyacyl-CoA dehydrogenase / enoyl-CoA hydratase / 3-hydroxybutyryl-CoA epimerase / enoyl-CoA isomerase: fadB.
  (S)-3-Hydroxyisobutyrate <=> (S)-Methylmalonate semialdehyde. (S)-3-Hydroxyisobutyrate + NAD+ <=> (S)-Methylmalonate semialdehyde + NADH + H+ (R05066, EC 1.1.1.31). Catalysed by 3-hydroxyisobutyrate dehydrogenase: yfjR (PAJ_1183).
  (S)-Methylmalonate semialdehyde => Methylmalonate. (S)-Methylmalonate semialdehyde + NAD+ + H2O <=> Methylmalonate + NADH + H+ (R03869, EC 1.2.1.3). Catalysed by aldehyde dehydrogenase (NAD+): aldA (PAJ_1274), betB (PAJ_1717).
  3-Methylcrotonyl-CoA <=> 3-Hydroxyisovaleryl-CoA. 3-Hydroxyisovaleryl-CoA <=> 3-Methylcrotonyl-CoA + H2O (R04137, EC 4.2.1.17). Catalysed by 3-hydroxyacyl-CoA dehydrogenase / enoyl-CoA hydratase / 3-hydroxybutyryl-CoA epimerase: fadJ; 3-hydroxyacyl-CoA dehydrogenase / enoyl-CoA hydratase / 3-hydroxybutyryl-CoA epimerase / enoyl-CoA isomerase: fadB.
  L-Valine <=> 3-Methyl-2-oxobutanoic acid. L-Valine + 2-Oxoglutarate <=> 3-Methyl-2-oxobutanoic acid + L-Glutamate (R01214, EC 2.6.1.42). Catalysed by branched-chain amino acid aminotransferase: ilvE.
  2-Methyl-3-oxopropanoate => Propanoyl-CoA. 2-Methyl-3-oxopropanoate + CoA + NAD+ <=> Propanoyl-CoA + CO2 + NADH + H+ (R00922, EC 1.2.1.27). Catalysed by malonate-semialdehyde dehydrogenase (acetylating) / methylmalonate-semialdehyde dehydrogenase: mmsA (PAJ_2964).
  L-Isoleucine <=> (S)-3-Methyl-2-oxopentanoic acid. L-Isoleucine + 2-Oxoglutarate <=> (S)-3-Methyl-2-oxopentanoic acid + L-Glutamate (R02199, EC 2.6.1.42). Catalysed by branched-chain amino acid aminotransferase: ilvE.
  L-3-Aminoisobutanoate <=> (S)-Methylmalonate semialdehyde. L-3-Aminoisobutanoate + 2-Oxoglutarate <=> (S)-Methylmalonate semialdehyde + L-Glutamate (R04188, EC 2.6.1.22). Catalysed by 4-aminobutyrate aminotransferase / (S)-3-amino-2-methylpropionate transaminase / 5-aminovalerate transaminase: gabT (PAJ_1706).

This pathway is Valine, leucine and isoleucine degradation - Pantoea ananatis AJ13355.
KEGG pathway paj00280
Class: Metabolism > Amino acid metabolism
